Tryptophan metabolism in Lactobacillus gasseri ATCC 33323 = JCM 1131
Subsystem of Lactobacillus gasseri ATCC 33323 (Tjmoutinho/Lactobacillus), a genome-scale metabolic model of Lactobacillus gasseri ATCC 33323 = JCM 1131. It holds 5 reactions and 2 genes.
The model file names no subsystems; reactions are grouped by the subsystem or pathway that their identifiers have in BiGG, VMH, KEGG or MetaCyc, so a group may be only a fragment of its pathway.

reaction | equation | compartment | EC | gene rule | PMID
rxn03360_c: 5-Hydroxykynurenamine decarboxy-lyase | CO2 + 5-Hydroxykynurenamine <=> H+ + 5-Hydroxykynurenine | cytosol | 4.1.1.28 | 324831_._13_._peg_._1073 | -
rxn00484_c: L-Tryptophan decarboxy-lyase | L-Tryptophan + H+ => CO2 + Tryptamine | cytosol | 4.1.1.105, 4.1.1.28 | 324831_._13_._peg_._1073 | -
rxn03366_c: rxn03366 | H2O + NADP + 5-(2'-Formylethyl)-4,6-dihydroxypicolinate <=> NADPH + 2 H+ + 5-(2'-Carboxyethyl)-4,6-dihydroxypicolinate | cytosol | 1.2.1.- | 324831_._13_._peg_._1066 | -
rxn03365_c: rxn03365 | H2O + NAD + 5-(2'-Formylethyl)-4,6-dihydroxypicolinate <=> NADH + 2 H+ + 5-(2'-Carboxyethyl)-4,6-dihydroxypicolinate | cytosol | 1.2.1.- | 324831_._13_._peg_._1066 | -
rxn01948_c: 5-Hydroxy-L-tryptophan decarboxy-lyase | H+ + 5-Hydroxy-L-tryptophan <=> CO2 + Serotonin | cytosol | 4.1.1.28 | 324831_._13_._peg_._1073 | -

Genes: 324831_._13_._peg_._1073, 324831_._13_._peg_._1066